Pathway: Lysine degradation - Chlamydia psittaci 84/55
KEGG pathway cpsb00310
Organism: Chlamydia psittaci 84/55 (Prokaryotes > Bacteria > Chlamydiota > Chlamydia)
Projected from a reference pathway through KEGG orthologs, so not all of it need apply to this organism.
Class: Metabolism > Amino acid metabolism

Reactions:
* [Dihydrolipoyllysine-residue succinyltransferase] S-glutaryldihydrolipoyllysine => Glutaryl-CoA. Glutaryl-CoA + Enzyme N6-(dihydrolipoyl)lysine <=> CoA + [Dihydrolipoyllysine-residue succinyltransferase] S-glutaryldihydrolipoyllysine (R02571, EC 2.3.1.61). Catalysed by 2-oxoglutarate dehydrogenase E2 component (dihydrolipoamide succinyltransferase): B595_0252, sucB (B595_0489).
* Enzyme N6-(dihydrolipoyl)lysine => Enzyme N6-(lipoyl)lysine. Enzyme N6-(dihydrolipoyl)lysine + NAD+ <=> Enzyme N6-(lipoyl)lysine + NADH + H+ (R07618, EC 1.8.1.4). Catalysed by dihydrolipoyl dehydrogenase: lpdA (B595_1068).
